Fatty acid metabolism - Aliarcobacter butzleri RM4018
KEGG pathway abu01212
Organism: Aliarcobacter butzleri RM4018 (Prokaryotes > Bacteria > Campylobacterota > Aliarcobacter)
The steps and any description are KEGG's general ones. This genome's genes are matched to them by orthology.
Class: Pathway map

Fatty acid biosynthesis, elongation (module M00083, complete in this genome):
1) Acetyl-[acyl-carrier protein] + Malonyl-[acyl-carrier protein] => Acetoacetyl-[acp]. Acetyl-[acyl-carrier protein] + Malonyl-[acyl-carrier protein] <=> Acetoacetyl-[acp] + CO2 + Acyl-carrier protein (R04355, EC 2.3.1.179). Catalysed by 3-oxoacyl-[acyl-carrier-protein] synthase II: fabF (Abu_2056).
2) Acetoacetyl-[acp] => (3R)-3-Hydroxybutanoyl-[acyl-carrier protein]. (3R)-3-Hydroxybutanoyl-[acyl-carrier protein] + NADP+ <=> Acetoacetyl-[acp] + NADPH + H+ (R04533, EC 1.1.1.100). Catalysed by 3-oxoacyl-[acyl-carrier protein] reductase: fabG (Abu_2058).
3) (3R)-3-Hydroxybutanoyl-[acyl-carrier protein] => But-2-enoyl-[acyl-carrier protein]. (3R)-3-Hydroxybutanoyl-[acyl-carrier protein] <=> But-2-enoyl-[acyl-carrier protein] + H2O (R04428, EC 4.2.1.59). Catalysed by 3-hydroxyacyl-[acyl-carrier-protein] dehydratase: fabZ (Abu_2216).
4) But-2-enoyl-[acyl-carrier protein] => Butyryl-[acp]. Butyryl-[acp] + NAD+ <=> But-2-enoyl-[acyl-carrier protein] + NADH + H+ (R04429, EC 1.3.1.9). Catalysed by enoyl-[acyl-carrier protein] reductase I: fabI (Abu_2135). Alternatively: Butyryl-[acp] + NADP+ <=> But-2-enoyl-[acyl-carrier protein] + NADPH + H+ (R04430, EC 1.3.1.10). Catalysed by enoyl-[acyl-carrier protein] reductase I: fabI.
5) Butyryl-[acp] + Malonyl-[acyl-carrier protein] => 3-Oxohexanoyl-[acp]. Butyryl-[acp] + Malonyl-[acyl-carrier protein] <=> 3-Oxohexanoyl-[acp] + CO2 + Acyl-carrier protein (R04952, EC 2.3.1.179). Catalysed by 3-oxoacyl-[acyl-carrier-protein] synthase II: fabF.
6) 3-Oxohexanoyl-[acp] => (3R)-3-Hydroxyhexanoyl-[acyl-carrier protein]. (3R)-3-Hydroxyhexanoyl-[acyl-carrier protein] + NADP+ <=> 3-Oxohexanoyl-[acp] + NADPH + H+ (R04953, EC 1.1.1.100). Catalysed by 3-oxoacyl-[acyl-carrier protein] reductase: fabG.
7) (3R)-3-Hydroxyhexanoyl-[acyl-carrier protein] => trans-Hex-2-enoyl-[acp]. (3R)-3-Hydroxyhexanoyl-[acyl-carrier protein] <=> trans-Hex-2-enoyl-[acp] + H2O (R04954, EC 4.2.1.59). Catalysed by 3-hydroxyacyl-[acyl-carrier-protein] dehydratase: fabZ.
8) trans-Hex-2-enoyl-[acp] => Hexanoyl-[acp]. Hexanoyl-[acp] + NAD+ <=> trans-Hex-2-enoyl-[acp] + NADH + H+ (R04955, EC 1.3.1.9). Catalysed by enoyl-[acyl-carrier protein] reductase I: fabI. Alternatively: Hexanoyl-[acp] + NADP+ <=> trans-Hex-2-enoyl-[acp] + NADPH + H+ (R04956, EC 1.3.1.10). Catalysed by enoyl-[acyl-carrier protein] reductase I: fabI.
9) Hexanoyl-[acp] + Malonyl-[acyl-carrier protein] => 3-Oxooctanoyl-[acp]. Hexanoyl-[acp] + Malonyl-[acyl-carrier protein] <=> 3-Oxooctanoyl-[acp] + CO2 + Acyl-carrier protein (R04957, EC 2.3.1.179). Catalysed by 3-oxoacyl-[acyl-carrier-protein] synthase II: fabF.
10) 3-Oxooctanoyl-[acp] => (3R)-3-Hydroxyoctanoyl-[acyl-carrier protein]. (3R)-3-Hydroxyoctanoyl-[acyl-carrier protein] + NADP+ <=> 3-Oxooctanoyl-[acp] + NADPH + H+ (R04536, EC 1.1.1.100). Catalysed by 3-oxoacyl-[acyl-carrier protein] reductase: fabG.
11) (3R)-3-Hydroxyoctanoyl-[acyl-carrier protein] => trans-Oct-2-enoyl-[acp]. (3R)-3-Hydroxyoctanoyl-[acyl-carrier protein] <=> trans-Oct-2-enoyl-[acp] + H2O (R04537, EC 4.2.1.59). Catalysed by 3-hydroxyacyl-[acyl-carrier-protein] dehydratase: fabZ.
12) trans-Oct-2-enoyl-[acp] => Octanoyl-[acp]. Octanoyl-[acp] + NAD+ <=> trans-Oct-2-enoyl-[acp] + NADH + H+ (R04958, EC 1.3.1.9). Catalysed by enoyl-[acyl-carrier protein] reductase I: fabI. Alternatively: Octanoyl-[acp] + NADP+ <=> trans-Oct-2-enoyl-[acp] + NADPH + H+ (R04959, EC 1.3.1.10). Catalysed by enoyl-[acyl-carrier protein] reductase I: fabI.
13) Octanoyl-[acp] + Malonyl-[acyl-carrier protein] => 3-Oxodecanoyl-[acp]. Octanoyl-[acp] + Malonyl-[acyl-carrier protein] <=> 3-Oxodecanoyl-[acp] + CO2 + Acyl-carrier protein (R04960, EC 2.3.1.179). Catalysed by 3-oxoacyl-[acyl-carrier-protein] synthase II: fabF.
14) 3-Oxodecanoyl-[acp] => (3R)-3-Hydroxydecanoyl-[acyl-carrier protein]. (3R)-3-Hydroxydecanoyl-[acyl-carrier protein] + NADP+ <=> 3-Oxodecanoyl-[acp] + NADPH (R04534, EC 1.1.1.100). Catalysed by 3-oxoacyl-[acyl-carrier protein] reductase: fabG.
15) (3R)-3-Hydroxydecanoyl-[acyl-carrier protein] => trans-Dec-2-enoyl-[acp]. (3R)-3-Hydroxydecanoyl-[acyl-carrier protein] <=> trans-Dec-2-enoyl-[acp] + H2O (R04535, EC 4.2.1.59). Catalysed by 3-hydroxyacyl-[acyl-carrier-protein] dehydratase: fabZ.
16) trans-Dec-2-enoyl-[acp] => Decanoyl-[acp]. Decanoyl-[acp] + NAD+ <=> trans-Dec-2-enoyl-[acp] + NADH + H+ (R04961, EC 1.3.1.9). Catalysed by enoyl-[acyl-carrier protein] reductase I: fabI. Alternatively: Decanoyl-[acp] + NADP+ <=> trans-Dec-2-enoyl-[acp] + NADPH + H+ (R04962, EC 1.3.1.10). Catalysed by enoyl-[acyl-carrier protein] reductase I: fabI.
17) Decanoyl-[acp] + Malonyl-[acyl-carrier protein] => 3-Oxododecanoyl-[acp]. Decanoyl-[acp] + Malonyl-[acyl-carrier protein] <=> 3-Oxododecanoyl-[acp] + CO2 + Acyl-carrier protein (R04963, EC 2.3.1.179). Catalysed by 3-oxoacyl-[acyl-carrier-protein] synthase II: fabF.
18) 3-Oxododecanoyl-[acp] => (3R)-3-Hydroxydodecanoyl-[acyl-carrier protein]. (3R)-3-Hydroxydodecanoyl-[acyl-carrier protein] + NADP+ <=> 3-Oxododecanoyl-[acp] + NADPH + H+ (R04964, EC 1.1.1.100). Catalysed by 3-oxoacyl-[acyl-carrier protein] reductase: fabG.
19) (3R)-3-Hydroxydodecanoyl-[acyl-carrier protein] => trans-Dodec-2-enoyl-[acp]. (3R)-3-Hydroxydodecanoyl-[acyl-carrier protein] <=> trans-Dodec-2-enoyl-[acp] + H2O (R04965, EC 4.2.1.59). Catalysed by 3-hydroxyacyl-[acyl-carrier-protein] dehydratase: fabZ.
20) trans-Dodec-2-enoyl-[acp] => Dodecanoyl-[acyl-carrier protein]. Dodecanoyl-[acyl-carrier protein] + NAD+ <=> trans-Dodec-2-enoyl-[acp] + NADH + H+ (R04724, EC 1.3.1.9). Catalysed by enoyl-[acyl-carrier protein] reductase I: fabI. Alternatively: Dodecanoyl-[acyl-carrier protein] + NADP+ <=> trans-Dodec-2-enoyl-[acp] + NADPH + H+ (R04725, EC 1.3.1.10). Catalysed by enoyl-[acyl-carrier protein] reductase I: fabI.
21) Dodecanoyl-[acyl-carrier protein] + Malonyl-[acyl-carrier protein] => 3-Oxotetradecanoyl-[acp]. Dodecanoyl-[acyl-carrier protein] + Malonyl-[acyl-carrier protein] <=> 3-Oxotetradecanoyl-[acp] + CO2 + Acyl-carrier protein (R04726, EC 2.3.1.179). Catalysed by 3-oxoacyl-[acyl-carrier-protein] synthase II: fabF.
22) 3-Oxotetradecanoyl-[acp] => (3R)-3-Hydroxytetradecanoyl-[acyl-carrier protein]. (3R)-3-Hydroxytetradecanoyl-[acyl-carrier protein] + NADP+ <=> 3-Oxotetradecanoyl-[acp] + NADPH + H+ (R04566, EC 1.1.1.100). Catalysed by 3-oxoacyl-[acyl-carrier protein] reductase: fabG.
23) (3R)-3-Hydroxytetradecanoyl-[acyl-carrier protein] => trans-Tetradec-2-enoyl-[acp]. (3R)-3-Hydroxytetradecanoyl-[acyl-carrier protein] <=> trans-Tetradec-2-enoyl-[acp] + H2O (R04568, EC 4.2.1.59). Catalysed by 3-hydroxyacyl-[acyl-carrier-protein] dehydratase: fabZ.
24) trans-Tetradec-2-enoyl-[acp] => Tetradecanoyl-[acp]. Tetradecanoyl-[acp] + NAD+ <=> trans-Tetradec-2-enoyl-[acp] + NADH + H+ (R04966, EC 1.3.1.9). Catalysed by enoyl-[acyl-carrier protein] reductase I: fabI. Alternatively: Tetradecanoyl-[acp] + NADP+ <=> trans-Tetradec-2-enoyl-[acp] + NADPH + H+ (R04967, EC 1.3.1.10). Catalysed by enoyl-[acyl-carrier protein] reductase I: fabI.
25) Tetradecanoyl-[acp] + Malonyl-[acyl-carrier protein] => 3-Oxohexadecanoyl-[acp]. Tetradecanoyl-[acp] + Malonyl-[acyl-carrier protein] <=> 3-Oxohexadecanoyl-[acp] + CO2 + Acyl-carrier protein (R04968, EC 2.3.1.179). Catalysed by 3-oxoacyl-[acyl-carrier-protein] synthase II: fabF.
26) 3-Oxohexadecanoyl-[acp] => (3R)-3-Hydroxypalmitoyl-[acyl-carrier protein]. (3R)-3-Hydroxypalmitoyl-[acyl-carrier protein] + NADP+ <=> 3-Oxohexadecanoyl-[acp] + NADPH + H+ (R04543, EC 1.1.1.100). Catalysed by 3-oxoacyl-[acyl-carrier protein] reductase: fabG.
27) (3R)-3-Hydroxypalmitoyl-[acyl-carrier protein] => trans-Hexadec-2-enoyl-[acp]. (3R)-3-Hydroxypalmitoyl-[acyl-carrier protein] <=> trans-Hexadec-2-enoyl-[acp] + H2O (R04544, EC 4.2.1.59). Catalysed by 3-hydroxyacyl-[acyl-carrier-protein] dehydratase: fabZ.
28) trans-Hexadec-2-enoyl-[acp] => Hexadecanoyl-[acp]. Hexadecanoyl-[acp] + NAD+ <=> trans-Hexadec-2-enoyl-[acp] + NADH + H+ (R04969, EC 1.3.1.9). Catalysed by enoyl-[acyl-carrier protein] reductase I: fabI. Alternatively: Hexadecanoyl-[acp] + NADP+ <=> trans-Hexadec-2-enoyl-[acp] + NADPH + H+ (R04970, EC 1.3.1.10). Catalysed by enoyl-[acyl-carrier protein] reductase I: fabI.

Fatty acid biosynthesis, initiation (module M00082, complete in this genome):
1) Acetyl-CoA => Malonyl-CoA. ATP + Acetyl-CoA + HCO3- <=> ADP + Orthophosphate + Malonyl-CoA (R00742, EC 6.4.1.2). Catalysed by acetyl-CoA carboxylase, biotin carboxylase subunit: accC1 (Abu_0041); acetyl-CoA carboxylase carboxyl transferase subunit alpha: accA (Abu_2055); acetyl-CoA carboxylase carboxyl transferase subunit beta: accD (Abu_0446); acetyl-CoA carboxylase biotin carboxyl carrier protein: accB (Abu_0040).
2) Malonyl-CoA => Malonyl-[acyl-carrier protein]. Malonyl-CoA + Acyl-carrier protein <=> CoA + Malonyl-[acyl-carrier protein] (R01626, EC 2.3.1.39). Catalysed by [acyl-carrier-protein] S-malonyltransferase: fabD (Abu_1586).
3) From the substrate of step 1: Acetyl-CoA => Acetyl-[acyl-carrier protein]. Reaction R01624. No gene is listed for this step.
4) Acetyl-[acyl-carrier protein] + Malonyl-[acyl-carrier protein] => Acetoacetyl-[acp]. Reaction R04355 (fabF), as in step 1 of module M00083.
Alternative to steps 3-4: Acetyl-CoA + Malonyl-[acyl-carrier protein] => Acetoacetyl-[acp]. Acetyl-CoA + Malonyl-[acyl-carrier protein] <=> Acetoacetyl-[acp] + CoA + CO2 (R10707, EC 2.3.1.180). Catalysed by 3-oxoacyl-[acyl-carrier-protein] synthase III: fabH (Abu_0295).

Further reactions:
Hexadecanoyl-[acp] => 3-Oxostearoyl-[acp]. Hexadecanoyl-[acp] + Malonyl-[acyl-carrier protein] <=> 3-Oxostearoyl-[acp] + Acyl-carrier protein + CO2 (R07762, EC 2.3.1.179). Catalysed by 3-oxoacyl-[acyl-carrier-protein] synthase II: fabF.
3-Oxostearoyl-[acp] => (3R)-3-Hydroxyoctadecanoyl-[acyl-carrier protein]. 3-Oxostearoyl-[acp] + NADPH + H+ <=> (3R)-3-Hydroxyoctadecanoyl-[acyl-carrier protein] + NADP+ (R07763, EC 1.1.1.100). Catalysed by 3-oxoacyl-[acyl-carrier protein] reductase: fabG.
(3R)-3-Hydroxyoctadecanoyl-[acyl-carrier protein] => (2E)-Octadecenoyl-[acp]. (3R)-3-Hydroxyoctadecanoyl-[acyl-carrier protein] <=> (2E)-Octadecenoyl-[acp] + H2O (R07764, EC 2.3.1.-, 4.2.1.-). Catalysed by 3-hydroxyacyl-[acyl-carrier-protein] dehydratase: fabZ.
(2E)-Octadecenoyl-[acp] => Octadecanoyl-[acyl-carrier protein]. (2E)-Octadecenoyl-[acp] + NADH + H+ <=> Octadecanoyl-[acyl-carrier protein] + NAD+ (R07765, EC 1.3.1.9). Catalysed by enoyl-[acyl-carrier protein] reductase I: fabI.

Modules complete in this genome:
Fatty acid biosynthesis, initiation (M00082)
Fatty acid biosynthesis, elongation (M00083)
